AGORA2 Klebsiella pneumoniae subsp pneumoniae ST512 K30BO: ROS detoxification
Organism: Klebsiella pneumoniae subsp pneumoniae ST512 K30BO
3 reactions and 5 genes.
Reactions are grouped by the subsystem they have in other AGORA2 strains.

reaction | equation | compartment | EC | gene rule | PMID
SPODM: Superoxide Dismutase | 2 H+ + 2 superoxide => Hydrogen peroxide + O2 | cytoplasm | 1.15.1.1 | BN18_RS02990 or BN18_RS13060 or BN18_RS13110 | -
THIORDXi: hydrogen peroxide reductase (thioredoxin) | Hydrogen peroxide + Reduced thioredoxin => 2 H2O + Oxidized thioredoxin | cytoplasm | 1.11.1.7 | BN18_RS17580 | -
r0010: Hydrogen-Peroxide:Hydrogen-Peroxide Oxidoreductase Ec:1.11.1.6 | 2 Hydrogen peroxide => 2 H2O + O2 | cytoplasm | 1.11.1.6 | BN18_RS23485 or BN18_RS23485 | -

Genes: BN18_RS02990, BN18_RS13060, BN18_RS13110, BN18_RS17580, BN18_RS23485